AGORA2 Streptococcus pneumoniae 5652 06: Inositol phosphate metabolism
Organism: Streptococcus pneumoniae 5652 06
3 reactions and 1 gene.

1. Myo-Inositol 1-Phosphatase (MI1PP), EC 3.1.3.25
   H2O + 1D-myo-inositol 1-phosphate(2-) => myo-inositol + phosphate  (cytosol)
   Genes: CN29_RS08460
   Rhea 27673; KEGG R01185; MetaNetX MNXR101570

2. Myo-Inositol 3-Phosphatase (MI3PP), EC 3.1.3.25
   H2O + 1D-myo-inositol 3-phosphate(2-) => myo-inositol + phosphate  (cytosol)
   Genes: CN29_RS08460
   Rhea 30742; KEGG R01187; MetaNetX MNXR101574

3. Myo-Inositol 4-Phosphatase (MI4PP), EC 3.1.3.25
   H2O + 1D-myo-inositol 4-phosphate(2-) => myo-inositol + phosphate  (cytosol)
   Genes: CN29_RS08460
   Rhea 30738; KEGG R01186; MetaNetX MNXR101579